One subsystem of Path2Models BMID000000140955, a genome-scale metabolic model of Leptotrichia buccalis (strain ATCC 14201 / DSM 1135 / JCM 12969 / NCTC 10249): 22 reactions and 21 genes.
The model assigns no subsystems; reactions are grouped by the KEGG pathway of their KEGG reaction, so a group may be only a fragment of its pathway. Arrows are two-way because the pipeline did not curate directions.

1. isocitrate hydro-lyase (cis-aconitate-forming), EC 4.2.1.3
   H2O + cis-aconitate(3-) <-> isocitrate(3-)  (intracellular)
   Genes: Lebu_1447

2. Isocitrate:NAD+ oxidoreductase (decarboxylating), EC 1.1.1.286, 1.1.1.41
   NAD(+) + isocitrate(3-) <-> NADH(2-) + CO(2) + 2-oxoglutarate  (intracellular)
   Genes: Lebu_1446

3. 2-oxoglutarate:ferredoxin oxidoreductase (decarboxylating), EC 1.2.7.3
   2 H(+) + CO(2) + 2 reduced ferredoxin + succinyl-CoA(5-) <-> CoA + 2 oxidized ferredoxin + 2-oxoglutarate  (intracellular)
   Genes: Lebu_0545

4. R00621, EC 1.2.4.2
   2 H(+) + 2-oxoglutarate + Thiamine diphosphate <-> CO(2) + 3-Carboxy-1-hydroxypropyl-ThPP  (intracellular)
   Genes: Lebu_0545

5. R03316, EC 1.2.4.2
   [Dihydrolipoyllysine-residue succinyltransferase] S-succinyldihydrolipoyllysine + Thiamine diphosphate <-> 3-Carboxy-1-hydroxypropyl-ThPP + Enzyme N6-(lipoyl)lysine  (intracellular)
   Genes: Lebu_0545

6. R03270, EC 1.2.4.1
   H(+) + [Dihydrolipoyllysine-residue acetyltransferase] S-acetyldihydrolipoyllysine + Thiamine diphosphate <-> 2-Hydroxyethyl-ThPP + Enzyme N6-(lipoyl)lysine  (intracellular)
   Genes: Lebu_0541 or Lebu_0542 or Lebu_0543 or Lebu_0545

7. pyruvate:thiamin diphosphate acetaldehydetransferase (decarboxylating), EC 1.2.4.1, 2.2.1.6, 4.1.1.1
   H(+) + H(+) + pyruvate + Thiamine diphosphate <-> CO(2) + 2-Hydroxyethyl-ThPP  (intracellular)
   Genes: Lebu_0541 or Lebu_0542 or Lebu_1756 or Lebu_1757 or Lebu_0543 or Lebu_0545 or MetaCyc_GHCR_563_MONOMER

8. ATP:oxaloacetate carboxy-lyase (transphosphorylating;phosphoenolpyruvate-forming), EC 4.1.1.49
   CO(2) + ADP + phosphoenolpyruvate <-> ATP + oxaloacetate  (intracellular)
   Genes: Lebu_2281 or Lebu_2104 or MetaCyc_GHCR_2346_MONOMER

9. acetyl-CoA:oxaloacetate C-acetyltransferase (thioester-hydrolysing), EC 2.3.3.1, 2.3.3.3, 4.1.3.7
   H2O + acetyl-CoA(4-) + oxaloacetate <-> H(+) + CoA + citrate  (intracellular)
   Genes: Lebu_1445 or MetaCyc_GHCR_1472_MONOMER

10. citrate hydro-lyase (cis-aconitate-forming), EC 4.2.1.3, 4.2.1.4
   H2O + cis-aconitate(3-) <-> citrate  (intracellular)
   Genes: Lebu_1447 or MetaCyc_GHCR_1474_MONOMER

11. acetyl-CoA:oxaloacetate C-acetyltransferase [(pro-S)-carboxymethyl-forming, ADP-phosphorylating], EC 2.3.3.8, 4.1.3.6
   CoA + citrate + ATP <-> acetyl-CoA(4-) + oxaloacetate + ADP + phosphate  (intracellular)
   Genes: Lebu_1445

12. acetyl-CoA:enzyme N6-(dihydrolipoyl)lysine S-acetyltransferase, EC 2.3.1.12
   dihydrolipoylprotein + acetyl-CoA(4-) <-> CoA + [Dihydrolipoyllysine-residue acetyltransferase] S-acetyldihydrolipoyllysine  (intracellular)
   Genes: Lebu_0543 or Lebu_0541 or Lebu_0542 or Lebu_0545

13. pyruvate:ferredoxin 2-oxidoreductase (CoA-acetylating), EC 1.2.7.-, 1.2.7.1
   H(+) + CO(2) + reduced ferredoxin + acetyl-CoA(4-) <-> CoA + oxidized ferredoxin + pyruvate  (intracellular)
   Genes: Lebu_0541 or Lebu_0542 or Lebu_0543 or Lebu_0545 or Lebu_1913 or Lebu_1948 or Lebu_0381 or MetaCyc_GHCR_398_MONOMER

14. Pyruvate:carbon-dioxide ligase (ADP-forming), EC 6.4.1.1
   pyruvate + ATP + bicarbonate <-> H(+) + oxaloacetate + ADP + phosphate  (intracellular)
   Genes: Lebu_2280

15. GTP:oxaloacetate carboxy-lyase (adding GTP;phosphoenolpyruvate-forming), EC 4.1.1.32
   H(+) + oxaloacetate + GTP <-> CO(2) + GDP(2-) + phosphoenolpyruvate  (intracellular)
   Genes: Lebu_2104 or Lebu_2281

16. ITP:oxaloacetate carboxy-lyase (adding ITP; phosphoenolpyruvate-forming), EC 4.1.1.32, 4.1.1.49
   H(+) + CO(2) + phosphoenolpyruvate + IDP <-> ITP(3-) + oxaloacetate  (intracellular)
   Genes: Lebu_2104 or Lebu_2281

17. (S)-malate:NAD+ oxidoreductase, EC 1.1.1.299, 1.1.1.37, 1.1.1.38
   H(+) + NADH(2-) + oxaloacetate <-> NAD(+) + (S)-malate  (intracellular)
   Genes: MetaCyc_GHCR_1715_MONOMER

18. (S)-malate hydro-lyase (fumarate-forming), EC 4.2.1.2
   H2O + fumarate(2-) <-> (S)-malate  (intracellular)

19. enzyme N6-(dihydrolipoyl)lysine:NAD+ oxidoreductase, EC 1.8.1.4
   H(+) + NADH(2-) + Enzyme N6-(lipoyl)lysine <-> dihydrolipoylprotein + NAD(+)  (intracellular)
   Genes: Lebu_0545 or Lebu_0541 or Lebu_0542 or Lebu_0543

20. succinyl-CoA:enzyme N6-(dihydrolipoyl)lysine S-succinyltransferase, EC 2.3.1.61
   dihydrolipoylprotein + succinyl-CoA(5-) <-> CoA + [Dihydrolipoyllysine-residue succinyltransferase] S-succinyldihydrolipoyllysine  (intracellular)
   Genes: Lebu_0545

21. oxalosuccinate carboxy-lyase (2-oxoglutarate-forming), EC 1.1.1.41, 1.1.1.42, 4.1.1.-
   H(+) + oxalatosuccinate(3-) <-> CO(2) + 2-oxoglutarate  (intracellular)
   Genes: Lebu_1446

22. Isocitrate:NADP+ oxidoreductase, EC 1.1.1.42
   H(+) + oxalatosuccinate(3-) + NADPH <-> NADP(+) + isocitrate(3-)  (intracellular)
   Genes: Lebu_1446

Genes: Lebu_0541, Lebu_0542, Lebu_1756, Lebu_1757, Lebu_0543, Lebu_0545, MetaCyc_GHCR_563_MONOMER, Lebu_2281, Lebu_2104, MetaCyc_GHCR_2346_MONOMER, Lebu_1446, Lebu_1447, MetaCyc_GHCR_1474_MONOMER, Lebu_1445, MetaCyc_GHCR_1472_MONOMER, Lebu_1913, Lebu_1948, Lebu_0381, MetaCyc_GHCR_398_MONOMER, Lebu_2280, MetaCyc_GHCR_1715_MONOMER

Subsystem: Citrate cycle (TCA cycle)